# Starch and sucrose metabolism - Staphylococcus aureus subsp. aureus JKD6008 (MRSA/VISA)
KEGG pathway suk00500
Organism: Staphylococcus aureus subsp. aureus JKD6008 (MRSA/VISA) (Prokaryotes > Bacteria > Bacilli > Staphylococcus)
The steps and any description are KEGG's general ones. This genome's genes are matched to them by orthology.
Class: Metabolism > Carbohydrate metabolism

Reactions
  D-Glucose 1-phosphate => UDP-glucose. UTP + D-Glucose 1-phosphate <=> Diphosphate + UDP-glucose (R00289, EC 2.7.7.9). Catalysed by UTP--glucose-1-phosphate uridylyltransferase: gtaB (SAA6008_02535).
  D-Glucose 1-phosphate <=> D-Glucose 6-phosphate (R08639, EC 5.4.2.2). Catalysed by phosphoglucomutase: manB (SAA6008_02527).
  D-Glucose => D-Glucose 6-phosphate. ATP + D-Glucose <=> ADP + D-Glucose 6-phosphate (R00299, EC 2.7.1.2). Catalysed by glucokinase: glcK (SAA6008_01517).
  D-Glucose 6-phosphate <=> D-Fructose 6-phosphate (R00771, EC 5.3.1.9). Catalysed by glucose-6-phosphate isomerase: pgi (SAA6008_00915).
  alpha,alpha'-Trehalose 6-phosphate => D-Glucose + D-Glucose 6-phosphate. H2O + alpha,alpha'-Trehalose 6-phosphate <=> D-Glucose + D-Glucose 6-phosphate (R00837, EC 3.2.1.93). Catalysed by trehalose-6-phosphate hydrolase: treC (SAA6008_00479).
  alpha,alpha-Trehalose => alpha,alpha'-Trehalose 6-phosphate. alpha,alpha-Trehalose + Protein N(pi)-phospho-L-histidine <=> alpha,alpha'-Trehalose 6-phosphate + Protein histidine (R02780, EC 2.7.1.201). Catalysed by sugar PTS system EIIA component: crr (SAA6008_01390).
  6-Phospho-beta-D-glucosyl-(1,4)-D-glucose => D-Glucose 6-phosphate + D-Glucose. 6-Phospho-beta-D-glucosyl-(1,4)-D-glucose + H2O <=> D-Glucose + D-Glucose 6-phosphate (R00839, EC 3.2.1.86). Catalysed by 6-phospho-beta-glucosidase: bglA (SAA6008_00241).
  Maltose => D-Glucose. Maltose + H2O <=> 2 D-Glucose (R00028, EC 3.2.1.20). Catalysed by alpha-glucosidase: malA (SAA6008_01477).
  Maltose => Maltose 6'-phosphate. Protein N(pi)-phospho-L-histidine + Maltose <=> Protein histidine + Maltose 6'-phosphate (R04111, EC 2.7.1.208). Catalysed by alpha-glucoside PTS system EIICB component: SAA6008_02359; sugar PTS system EIIA component: crr.
  Sucrose => D-Glucose + D-Fructose. Sucrose + H2O <=> D-Fructose + D-Glucose (R00801, EC 3.2.1.20, 3.2.1.26). Catalysed by alpha-glucosidase: malA; beta-fructofuranosidase: scrB (SAA6008_02079).
  D-Fructose => D-Fructose 6-phosphate. ATP + D-Fructose <=> ADP + D-Fructose 6-phosphate (R00760, EC 2.7.1.4). Catalysed by fructokinase: SAA6008_02078.
  Sucrose => Sucrose 6-phosphate. Sucrose + Protein N(pi)-phospho-L-histidine <=> Sucrose 6-phosphate + Protein histidine (R00811, EC 2.7.1.211). Catalysed by sucrose PTS system EIIBCA or EIIBC component: murP (SAA6008_00171), SAA6008_02416.
  Sucrose 6-phosphate => D-Fructose + D-Glucose 6-phosphate. Sucrose 6-phosphate + H2O <=> D-Fructose + D-Glucose 6-phosphate (R03921, EC 3.2.1.26). Catalysed by beta-fructofuranosidase: scrB.
